Sphingolipid metabolism in Homo sapiens
Subsystem of blankName (saracardoso/Metabolic_Models), a genome-scale metabolic model of Homo sapiens. It holds 120 reactions and 134 genes.

reaction | equation | compartment | EC | gene rule | PMID
MAR00738 | H+ + palmitoyl-CoA + serine → 3-dehydrosphinganine + CO2 + CoA | cytosol | 2.3.1.50 | SPTLC1 and SPTLC2 and SPTLC3 | 17023427, 9363775, 17331073, 11242114, 10722674, 12704216, 1317856
MAR00741 | 3-dehydrosphinganine + H+ + NADPH → NADP+ + sphinganine | cytosol | 1.1.1.102 | KDSR | 15328338, 1317856
MAR00744 | ATP + sphinganine → ADP + H+ + sphinganine-1-phosphate | cytosol | 2.7.1.91 | SPHK2 or DBP or SPHK1 | 10947957, 10751414, 10802064, 11410609, 2061324 Closed in the default model.
MAR00746 | H2O + sphinganine-1-phosphate → Pi + sphinganine | cytosol | 3.1.3.4 | PLPP1 or LPIN2 or LPIN3 or LPIN1 or PLPP2 or PLPP3 | 12411432, 12815058, 7575445 Closed in the default model.
MAR00750 | sphinganine + acyl-CoA pool → CoA + dihydroceramide pool + H+ | cytosol | 2.3.1.24 | CERS4 or CERS5 or CERS2 or CERS3 or CERS6 or CERS1 | 16793762, 16100120, 18165233, 1317856, 9655376 Closed in the default model.
MAR00753 | dihydroceramide pool + H2O ⇌ sphinganine + fatty acid pool | cytosol | 3.5.1.23 | ACER3 or ASAH1 or ACER1 or ACER2 or ASAH2 | 12133002, 4475632, 5810070
MAR00754 | dihydroceramide pool + H+ + NADPH + O2 → ceramide pool + 2 H2O + NADP+ | cytosol | 1.14.-.- | DEGS1 or DEGS2 | 11937514, 9188692, 16137923, 9312549, 9677340, 8449895, 10880336, 10722759, 11937514, 8449895, 11937514, 10722759, 11937514, 8449895, 10880336, 10722759, 10880336 Closed in the default model.
MAR00736 | ceramide pool + PC-LD pool → 1,2-diacylglycerol-LD-PC pool + SM pool | cytosol | 2.7.8.27 | SGMS2 or SGMS1 | 17449912, 14685263, 19233134, 4339164, 4817756, 17982138
MAR00795 | H2O + SM pool → ceramide pool + H+ + phosphocholine | cytosol | 3.1.4.12 | SMPD3 or SMPD2 or SMPD4 or SMPD1 or ENPP7 | 10823942, 12885774, 37279 Closed in the default model.
MAR00758 | ceramide pool + CoA + H+ → sphingosine + acyl-CoA pool | cytosol | 2.3.1.24 | CERS4 or CERS5 or CERS2 or CERS3 or CERS6 or CERS1 | 17713573, 1317856, 9655376
MAR00773 | ATP + sphingosine → ADP + H+ + sphingosine-1-phosphate | cytosol | 2.7.1.91 | SPHK2 or DBP or SPHK1 | 10947957, 10751414, 10802064, 11410609, 2061324 Closed in the default model.
MAR00775 | H2O + sphingosine-1-phosphate → Pi + sphingosine | cytosol | 3.1.3.4 | PLPP1 or LPIN2 or LPIN3 or LPIN1 or PLPP2 or PLPP3 | 9705349 Closed in the default model.
MAR00779 | sphingosine-1-phosphate → ethanolamine-phosphate + hexadecenal | cytosol | 4.1.2.27 | SGPL1 | 18558101, 11018465, 2061324, 5432798
MAR00748 | ethanolamine-phosphate + hexadecanal → sphinganine-1-phosphate | cytosol | 4.1.2.27 | SGPL1 | 8558101, 11018465, 2061324, 5432798
MAR00781 | H+ + hexadecenal + NADPH → hexadecanal + NADP+ | cytosol | 1.3.1.27 | - | -
MAR00760 | ATP + ceramide pool → ADP + ceramide-1P pool + H+ | cytosol | 2.7.1.138 | CERK | 11956206
MAR00767 | ceramide-1P pool + H2O → ceramide pool + Pi | cytosol | 3.1.3.4 | PLPP1 or LPIN2 or PLPPR2 or PLPPR4 or PLPPR3 or LPIN3 or LPIN1 or PLPP2 or PLPP5 or PLPP3 or PLPP4 | 8403799
MAR00761 | ceramide pool + UDP-glucose → glucosylceramide pool + H+ + UDP | cytosol | 2.4.1.80 | UGCG | 10856719
MAR00762 | glucosylceramide pool + H2O → ceramide pool + glucose | cytosol | 3.2.1.45 | GBA2 or GBA1 or GBA3 | 12133002, 4475632, 5810070 Closed in the default model.
MAR12040: Ceramide Diffusion | ceramide pool [extracellular] ⇌ ceramide pool [cytosol] | several | - | - | -
MAR08245 | H2O + SM pool → sphingosylphosphorylcholine + fatty acid pool | cytosol | - | - | - Closed in the default model.
MAR08246 | H2O + sphingosylphosphorylcholine → H+ + phosphocholine + sphingosine | cytosol | 3.1.4.12 | SMPD3 or SMPD2 or SMPD4 or SMPD1 or ENPP7 | - Closed in the default model.
MAR08219 | dihydroceramide pool + NADP+ → ceramide pool + H+ + NADPH | cytosol | - | DEGS1 or DEGS2 | -
MAR08220 | dihydroceramide pool + FAD → ceramide pool + FADH2 | cytosol | - | DEGS1 or DEGS2 | -
MAR03238: RE2675C | dihydroceramide pool + H+ + NADH + O2 → ceramide pool + 2 H2O + NAD+ | cytosol | - | - | 10722759, 10880336, 11937514, 8449895 Closed in the default model.
MAR00763 | CDP-choline + ceramide pool ⇌ CMP + H+ + SM pool | endoplasmic reticulum | 2.7.8.3 | - | 10856719, 13610834
MAR00783 | H2O + sphingosine-1-phosphate → Pi + sphingosine | extracellular | 3.1.3.4 | PLPP1 or PLPP2 or PLPP3 | 9705349 Closed in the default model.
MAR08147 | glucosylceramide pool + UDP-galactose → H+ + LacCer pool + UDP | Golgi apparatus | 2.4.1.- | B3GNT3 | - Closed in the default model.
MAR08148 | LacCer pool + UDP-galactose → globotriaosylceramide + H+ + UDP | Golgi apparatus | 2.4.1.228 | A4GALT | -
MAR08149 | globotriaosylceramide + UDP-N-acetyl-D-galactosamine → globoside + H+ + UDP | Golgi apparatus | 2.4.1.79 | B3GALNT1 | -
MAR08150 | globoside + UDP-galactose → galactosylgloboside + H+ + UDP | Golgi apparatus | 2.4.1.- | B3GALT5 | -
MAR08151 | galactosylgloboside + UDP-N-acetylglucosamine → glcnac-gal-globoside + H+ + UDP | Golgi apparatus | 2.4.1.- | B3GNT3 | - Closed in the default model.
MAR08152 | glcnac-gal-globoside + UDP-galactose → gal-glcnac-gal-globoside + H+ + UDP | Golgi apparatus | 2.4.1.- | B3GNT3 | - Closed in the default model.
MAR08155 | CMP-N-acetylneuraminate + galactosylgloboside → CMP + H+ + sialyl-galactosylgloboside | Golgi apparatus | 2.4.99.4 | ST3GAL1 or ST3GAL4 or ST3GAL2 | -
MAR08156 | CMP-N-acetylneuraminate + sialyl-galactosylgloboside → CMP + H+ + sialyl(1,3)-sialyl(2,6)-galactosylgloboside | Golgi apparatus | 2.4.99.- | ST6GALNAC2 | - Closed in the default model.
MAR08159 | CMP-N-acetylneuraminate + sialyl-galactosylgloboside → CMP + H+ + sialyl(2,3)-sialyl(2,6)-galactosylgloboside | Golgi apparatus | 2.4.99.- | ST6GALNAC2 | - Closed in the default model.
MAR08162 | CMP-N-acetylneuraminate + sialyl-galactosylgloboside → CMP + disialylgalactosylgloboside + H+ | Golgi apparatus | 2.4.99.8 | ST8SIA1 | -
MAR08221 | galactosylgloboside + GDP-L-fucose → fucosyl-galactosylgloboside + GDP + H+ | Golgi apparatus | 2.4.1.69 | FUT1 or FUT2 | - Closed in the default model.
MAR08194 | globoside + N-acetylgalactosamine → beta-GalNAc-globoside + H2O | Golgi apparatus | 2.4.1.- | B3GNT3 | - Closed in the default model.
MAR08198 | globoside + UDP-N-acetyl-D-galactosamine → alpha-GalNAc-globoside + H+ + UDP | Golgi apparatus | 2.4.1.88 | GBGT1 | -
MAR08249 | globotriaosylceramide + UDP-galactose → galthcrm heparan sulfate + H+ + UDP | Golgi apparatus | 2.4.1.- | B3GNT3 | - Closed in the default model.
MAR08250 | galthcrm heparan sulfate + UDP-galactose → galgalthcrm heparan sulfate + H+ + UDP | Golgi apparatus | 2.4.1.- | B3GNT3 | - Closed in the default model.
MAR08251 | galgalthcrm heparan sulfate + UDP-galactose → galgalgalthcrm heparan sulfate + H+ + UDP | Golgi apparatus | 2.4.1.- | B3GNT3 | - Closed in the default model.
MAR08165 | LacCer pool + UDP-N-acetyl-D-galactosamine → GA2 + H+ + UDP | Golgi apparatus | 2.4.1.92 | B4GALNT1 | - Closed in the default model.
MAR08166 | GA2 + UDP-galactose → GA1 + H+ + UDP | Golgi apparatus | 2.4.1.62 | B3GALT4 | -
MAR08167 | CMP-N-acetylneuraminate + GA1 → CMP + GM1b + H+ | Golgi apparatus | 2.4.99.4 | ST3GAL1 or ST3GAL4 or ST3GAL2 | -
MAR08168 | CMP-N-acetylneuraminate + GM1b → CMP + GD1alpha + H+ | Golgi apparatus | 2.4.99.-, 2.4.99.7 | ST6GALNAC5 or ST6GALNAC4 or ST6GALNAC6 or ST6GALNAC3 | - Closed in the default model.
MAR08169 | CMP-N-acetylneuraminate + GD1alpha → CMP + GT1aalpha + H+ | Golgi apparatus | 2.4.99.- | ST6GALNAC2 | - Closed in the default model.
MAR08170 | CMP-N-acetylneuraminate + GT1aalpha → CMP + GQ1balpha + H+ | Golgi apparatus | 2.4.99.- | ST6GALNAC2 | -
MAR08171 | CMP-N-acetylneuraminate + GM1b → CMP + GD1c + H+ | Golgi apparatus | 2.4.99.- | ST8SIA5 | 9199191
MAR08172 | CMP-N-acetylneuraminate + GA2 → CMP + GM2alpha + H+ | Golgi apparatus | 2.4.99.- | ST6GALNAC2 | - Closed in the default model.
MAR08173 | GM2alpha + UDP-galactose → GM1alpha + H+ + UDP | Golgi apparatus | 2.4.1.- | B3GNT3 | - Closed in the default model.
MAR08174 | CMP-N-acetylneuraminate + GM1alpha → CMP + GD1beta + H+ | Golgi apparatus | 2.4.99.- | ST6GALNAC2 | - Closed in the default model.
MAR08184 | CMP-N-acetylneuraminate + LacCer pool → CMP + GM3 + H+ | Golgi apparatus | 2.4.99.9 | ST3GAL5 | -
MAR08179 | CMP-N-acetylneuraminate + GM3 → CMP + GD3 + H+ | Golgi apparatus | - | ST8SIA1 | -
MAR08180 | CMP-N-acetylneuraminate + GD3 → CMP + GT3 + H+ | Golgi apparatus | 2.4.99.- | ST8SIA5 | 9199191
MAR08192 | GT3 + UDP-N-acetyl-D-galactosamine → GT2 + H+ + UDP | Golgi apparatus | 2.4.1.92 | B4GALNT1 | -
MAR08187 | GT2 + UDP-galactose → GT1c + H+ + UDP | Golgi apparatus | 2.4.1.62 | B3GALT4 | -
MAR08176 | CMP-N-acetylneuraminate + GT1c → CMP + GQ1c + H+ | Golgi apparatus | 2.4.99.- | ST6GALNAC2 | -
MAR08177 | CMP-N-acetylneuraminate + GQ1c → CMP + GP1c + H+ | Golgi apparatus | 2.4.99.- | ST8SIA5 | 1606358 Closed in the default model.
MAR08183 | CMP-N-acetylneuraminate + GQ1c → CMP + GP1calpha + H+ | Golgi apparatus | 2.4.99.- | ST8SIA5 | -
MAR08228 | acetyl-CoA + GT3 → 9-O-acetylated-GT3 + CoA | Golgi apparatus | - | SLC33A1 | -
MAR08191 | GD3 + UDP-N-acetyl-D-galactosamine → GD2 + H+ + UDP | Golgi apparatus | 2.4.1.92 | B4GALNT1 | -
MAR08186 | GD2 + UDP-galactose → GD1b + H+ + UDP | Golgi apparatus | 2.4.1.62 | B3GALT4 | -
MAR08189 | CMP-N-acetylneuraminate + GD1b → CMP + GT1b + H+ | Golgi apparatus | 2.4.99.4 | ST3GAL1 or ST3GAL4 or ST3GAL2 | -
MAR08178 | CMP-N-acetylneuraminate + GT1b → CMP + GQ1balpha + H+ | Golgi apparatus | 2.4.99.- | ST6GALNAC6 | -
MAR08181 | CMP-N-acetylneuraminate + GT1b → CMP + GQ1b + H+ | Golgi apparatus | 2.4.99.- | ST8SIA5 | 9199191 Closed in the default model.
MAR08226 | acetyl-CoA + GD3 → 9-O-acetylated-GD3 + CoA | Golgi apparatus | - | SLC33A1 | -
MAR08190 | GM3 + UDP-N-acetyl-D-galactosamine → GM2 + H+ + UDP | Golgi apparatus | 2.4.1.92 | B4GALNT1 | - Closed in the default model.
MAR08185 | GM2 + UDP-galactose → GM1 + H+ + UDP | Golgi apparatus | 2.4.1.62 | B3GALT4 | -
MAR08188 | CMP-N-acetylneuraminate + GM1 → CMP + GD1a + H+ | Golgi apparatus | 2.4.99.4 | ST3GAL1 or ST3GAL4 or ST3GAL2 | -
MAR08175 | CMP-N-acetylneuraminate + GD1a → CMP + GT1aalpha + H+ | Golgi apparatus | 2.4.99.- | ST6GALNAC6 | -
MAR08182 | CMP-N-acetylneuraminate + GD1a → CMP + GT1a + H+ | Golgi apparatus | 2.4.99.- | ST8SIA5 | 9199191 Closed in the default model.
MAR08197 | beta-GalNAc-globoside + H+ + UDP → globoside + UDP-N-acetyl-D-galactosamine | lysosome | - | - | - Closed in the default model.
MAR08201 | alpha-GalNAc-globoside + H+ + UDP → globoside + UDP-N-acetyl-D-galactosamine | lysosome | 3.2.1.49 | NAGA | -
MAR00786 | H2O + LacCer pool → galactose + glucosylceramide pool | lysosome | 3.2.1.23 | LCT and GLB1L and GLB1 and TMPPE | - Closed in the default model.
MAR08206 | D-galactosyl-N-acylsphingosine + PAPS → H+ + PAP + sulfatide galactocerebroside | Golgi apparatus | 2.8.2.11 | GAL3ST1 | -
MAR08209 | H2O + sulfatide galactocerebroside → D-galactosyl-N-acylsphingosine + H+ + sulfate | lysosome | - | ARSA | -
MAR08210 | D-galactosyl-N-acylsphingosine + H2O → ceramide pool + galactose | lysosome | 3.2.1.46 | GALC | -
MAR08211 | ceramide pool + H2O → sphingosine + fatty acid pool | lysosome | - | ASAH1 | -
MAR08212 | digalactosylceramide + PAPS → digalactosylceramidesulfate + H+ + PAP | Golgi apparatus | 2.8.2.11 | GAL3ST1 | - Closed in the default model.
MAR08217 | digalactosylceramide + H2O → D-galactosyl-N-acylsphingosine + galactose | lysosome | 3.2.1.22 | GLA | -
MAR08224 | acetyl-CoA + GD3 → 9-O-acetylated-GD3 + CoA | cytosol | - | SLC33A1 | -
MAR08227 | acetyl-CoA + GT3 → 9-O-acetylated-GT3 + CoA | cytosol | - | SLC33A1 | -
MAR08233 | H2O + sphinganine-1-phosphate → Pi + sphinganine | endoplasmic reticulum | 3.1.3.- | SGPP1 | -
MAR08235 | H2O + sphingosine-1-phosphate → Pi + sphingosine | endoplasmic reticulum | 3.1.3.- | SGPP1 | -
MAR08238 | H2O + sphingosine-1-phosphate → ethanolamine-phosphate + H+ + palmitate | endoplasmic reticulum | 4.1.2.27 | SGPL1 | -
MAR08248 | ceramide pool + UDP-glucose → glucosylceramide pool + H+ + UDP | endoplasmic reticulum | 2.4.1.80 | UGCG | -
MAR00765 | glucosylceramide pool + UDP-galactose → H+ + LacCer pool + UDP | endoplasmic reticulum | 2.4.1.- | GLT8D1 or B4GALT7 or PIGV or PIGB or POMGNT1 or B4GALT1 or UGGT2 or GALNTL5 or GALNT7 or B4GALT2 or A4GNT or B4GALT6 or PIGZ or GLT8D2 or B4GALT4 or GCNT7 or STT3A or UGGT1 or B4GALNT3 or PIGM or OGT or GBGT1 or B3GNT7 or B4GALT5 or B4GALT3 or B3GALT2 or B3GALNT2 or POGLUT1 or STT3B or B4GALNT2 or MGAT5B or B3GNT2 or B3GALT1 or FUT9 or POFUT3 or QTGAL or B3GNT4 or B3GNT5 or B3GNT8 or B3GNT3 or FUT7 or B4GALNT4 or B3GALT5 or B3GLCT or ALG1L1P or FUT4 or POFUT4 or B3GNT6 or GLT6D1 or MGAT4D or B3GNT9 or ALG1L2 | 10856719
MAR01351: Beta-1, 4 N-Acetylgalactosaminyltransferase | UDP-N-acetyl-D-galactosamine + Galactosyl Glucosyl Ceramide → GA2 + H+ + UDP | Golgi apparatus | 2.4.1.92 | B4GALNT1 | 1601877, 8702839
MAR12036: Beta-Galactosidase, Lysosomal | H2O + Ganglioside Gm1 → galactose + GM2 | lysosome | - | CTSA or GALNS or GLB1 or GM2A or PSAP or NEU1 | -
MAR12061: Hexosaminidase A, Lysosomal | GM2 + H2O → GM3 + N-acetylgalactosamine | lysosome | - | HEXB and GM2A and HEXA | -
MAR12065: Sialidase, Lysosomal (Neu1) | GM3 + H2O → N-acetylneuraminate + Galactosyl Glucosyl Ceramide | lysosome | - | CTSA and GALNS and GLB1 and NEU1 | -
MAR12037: Beta-Galactosidase, Lysosomal | H2O + GA1 → galactose + GA2 | lysosome | - | CTSA or GALNS or GLB1 or GM2A or PSAP or NEU1 | -
MAR12064: Hexosaminidase A;Lysosomal Or Hexosaminidase B;Lysosomal | H2O + GA2 → N-acetylgalactosamine + Galactosyl Glucosyl Ceramide | lysosome | - | (HEXB and GM2A and HEXA) or (HEXB and GM2A) | -
MAR12038: Beta-Galactosidase, Lysosomal | H2O + GD1b → galactose + GD2 | lysosome | - | GLB1 | -
MAR12062: Hexosaminidase A, Lysosomal | H2O + GD2 → N-acetylgalactosamine + GD3 | lysosome | - | HEXB and HEXA | -
MAR12053: Alpha-Galactosidase, Lysosomal | globotriaosylceramide + H2O → galactose + Galactosyl Glucosyl Ceramide | lysosome | - | GLA and PSAP | -
MAR12066: Sialidase, Cytosol (Neu2) | GD1a + H2O → N-acetylneuraminate + Ganglioside Gm1 | cytosol | - | NEU2 | -
MAR12068: Sialidase, Cytosol (Neu2) | H2O + Ganglioside Gm1 → GA1 + N-acetylneuraminate | cytosol | - | NEU2 | -
MAR12067: Sialidase, Cytosol (Neu2) | GD1b + H2O → N-acetylneuraminate + Ganglioside Gm1 | cytosol | - | NEU2 | - Closed in the default model.
MAR12069: Sialidase, Plasma Membrane (Neu3) | GD1c + H2O → N-acetylneuraminate + GM1b | extracellular | - | - | -
MAR12078: Sialidase, Plasma Membrane (Neu3) | H2O + GM1b → N-acetylneuraminate + GA1 | extracellular | - | NEU3 | -
MAR12071: Sialidase, Plasma Membrane (Neu3) | H2O + GD1a → N-acetylneuraminate + Ganglioside Gm1 | extracellular | - | NEU3 | -
MAR12075: Sialidase, Plasma Membrane (Neu3) | GQ1b + H2O → N-acetylneuraminate + GT1b | extracellular | - | NEU3 | -
MAR12073: Sialidase, Plasma Membrane (Neu3) | H2O + GT1b → N-acetylneuraminate + GD1b | extracellular | - | NEU3 | -
MAR12072: Sialidase, Plasma Membrane (Neu3) | H2O + GD1b → N-acetylneuraminate + Ganglioside Gm1 | extracellular | - | NEU3 | -
MAR12076: Sialidase, Plasma Membrane (Neu3) | H2O + GD2 → GM2 + N-acetylneuraminate | extracellular | - | NEU3 | -
MAR12063: Hexosaminidase A, Plasma Membrane | H2O + GM2 → N-acetylgalactosamine + GM3 | extracellular | - | HEXB and GM2A and HEXA | -
MAR12070: Sialidase, Plasma Membrane (Neu3) | H2O + GM3 → N-acetylneuraminate + Galactosyl Glucosyl Ceramide | extracellular | - | NEU3 | -
MAR12035: Beta-Galactosidase, Plasma Membrane | H2O + Galactosyl Glucosyl Ceramide → galactose + glucosylceramide pool | extracellular | - | GLB1 | -
MAR00766 | galactose + glucosylceramide pool → H2O + LacCer pool | extracellular | 3.2.1.23 | LCT or GLB1L or GLB1 | 12133002, 4475632, 5810070 Closed in the default model.
MAR12050: Beta-Glucosidase, Plasma Membrane (Gba2) | glucosylceramide pool + H2O → glucose + ceramide pool | extracellular | - | GBA2 | - Closed in the default model.
MAR12079: Sphingomyelin Synthase 2 | PC-LD pool + ceramide pool → SM pool + 1,2-diacylglycerol-LD-PC pool | extracellular | - | SGMS2 | - Closed in the default model.
MAR12087: Alpha-N-Acetylneuraminate Alpha-2, 8-Sialyltransferase | GM3 + CMP-N-acetylneuraminate → CMP + H+ + GD3 | extracellular | - | ST8SIA4 | -
MAR12074: Sialidase, Plasma Membrane (Neu3) | H2O + GD3 → N-acetylneuraminate + GM3 | extracellular | - | NEU3 | -
MAR00735 | ceramide pool + PC-LD pool → SM pool + 1,2-diacylglycerol-LD-PC pool | Golgi apparatus | 2.7.8.27 | SGMS2 or SGMS1 | 17449912, 14976195, 14685263, 4339164, 4817756
MAR08242 | H2O + SM pool → ceramide pool + H+ + phosphocholine | Golgi apparatus | 3.1.4.12 | SMPD3 | - Closed in the default model.
MAR12080: Sphingomyelin Synthase | ceramide pool + PC-LD pool → SM pool + 1,2-diacylglycerol-LD-PC pool | nucleus | - | - | - Closed in the default model.
MAR12086: Neutral Sphingomyelinase | H2O + SM pool → H+ + ceramide pool + phosphocholine | nucleus | - | SMPD3 | - Closed in the default model.

Genes: SGMS2, SGMS1, SPTLC1, SPTLC2, SPTLC3, KDSR, SPHK2, DBP, SPHK1, PLPP1, LPIN2, LPIN3, LPIN1, PLPP2, PLPP3, SGPL1, CERS4, CERS5, CERS2, CERS3, CERS6, CERS1, ACER3, ASAH1, ACER1, ACER2, ASAH2, DEGS1, DEGS2, CERK, UGCG, GBA2, GBA1, GBA3, GLT8D1, B4GALT7, PIGV, PIGB, POMGNT1, B4GALT1, UGGT2, GALNTL5, GALNT7, B4GALT2, A4GNT, B4GALT6, PIGZ, GLT8D2, B4GALT4, GCNT7, STT3A, UGGT1, B4GALNT3, PIGM, OGT, GBGT1, B3GNT7, B4GALT5, B4GALT3, B3GALT2, B3GALNT2, POGLUT1, STT3B, B4GALNT2, MGAT5B, B3GNT2, B3GALT1, FUT9, POFUT3, QTGAL, B3GNT4, B3GNT5, B3GNT8, B3GNT3, FUT7, B4GALNT4, B3GALT5, B3GLCT, ALG1L1P, FUT4, POFUT4, B3GNT6, GLT6D1, MGAT4D, B3GNT9, ALG1L2, LCT, GLB1L, GLB1, PLPPR2, PLPPR4, PLPPR3, PLPP5, PLPP4, SMPD3, SMPD2, SMPD4, SMPD1, ENPP7, A4GALT, B3GALNT1, ST3GAL1, ST3GAL4, ST3GAL2, ST6GALNAC2, ST8SIA1, B4GALNT1, B3GALT4, ST6GALNAC5, ST6GALNAC4, ST6GALNAC6, ST6GALNAC3, ST8SIA5, ST3GAL5, NAGA, TMPPE, GAL3ST1, ARSA, GALC, GLA, FUT1, FUT2, SLC33A1, SGPP1, CTSA, GALNS, GM2A, PSAP, NEU1, HEXB, HEXA, NEU2, NEU3, ST8SIA4